blankName (saracardoso/Metabolic_Models): Thiamine metabolism
Organism: Homo sapiens
6 reactions and 3 genes.

1. MAR08744
   H2O + thiamin-PP → H+ + Pi + thiamin-P  (mitochondria)
   Genes: NTPCR
   KEGG R00615; MetaNetX MNXR104756 Closed in the default model.

2. MAR04204, EC 2.7.6.2
   ATP + thiamin → AMP + H+ + thiamin-PP  (cytosol)
   Genes: TPK1
   Rhea 11577, 11576; KEGG R00619; MetaNetX MNXR104886

3. MAR04206, EC 2.7.6.2
   ATP + thiamin-PP → ADP + thiamin-PPP  (cytosol)
   Genes: TPK1
   Rhea 11241, 11240; KEGG R00616; MetaNetX MNXR104888

4. MAR04207, EC 3.6.1.28
   H2O + thiamin-PPP → H+ + Pi + thiamin-PP  (cytosol)
   Genes: THTPA
   Rhea 11745, 11744; KEGG R00618; MetaNetX MNXR104825

5. MAR04208, EC 3.6.1.15
   H2O + thiamin-PP → H+ + Pi + thiamin-P  (cytosol)
   Genes: NTPCR
   KEGG R00615; MetaNetX MNXR104756 Closed in the default model.

6. MAR08748
   H2O + thiamin-P → Pi + thiamin  (cytosol)
   KEGG R02135; MetaNetX MNXR104823